One subsystem of SRR9220350.asm1 (Gibbons-Lab/2021_microbiome_course_data), a genome-scale metabolic model of an organism or community that the file does not name: 6 reactions and 11 genes.
The model file names no subsystems; reactions are grouped by the subsystem or pathway that their identifiers have in BiGG, VMH, KEGG or MetaCyc, so a group may be only a fragment of its pathway.

reaction | equation | compartment | EC | gene rule | PMID
4HGLSD | L 4 Hydroxyglutamate semialdehyde + H2O + NAD+ <=> L erythro 4 Hydroxyglutamate + 2 H+ + NADH | cytosol | 1.2.1.88 | k141_60_79 | -
Dehydroglycine Hydratase | Dehydroglycine + H2O + H+ => Glyoxylate + Ammonium | cytosol | - | none (spontaneous) | -
Glyoxalate carboligase | 2 Glyoxylate + H+ => 2-Hydroxy-3-oxopropanoate + CO2 | cytosol | 4.1.1.47 | k141_160_97 or k141_51_87 | -
Glycolate dehydrogenase (NAD) | Glyoxylate + H+ + NADH => Glycolate + NAD+ | cytosol | 1.1.1.26, 1.1.1.29, 1.1.1.79 | k141_13_206 or k141_188_23 or k141_212_44 or (k141_46_93 and k141_46_94) or (k141_46_92 and k141_46_93 and k141_46_94) | -
Glycolate dehydrogenase (NADP) | Glyoxylate + H+ + NADPH => Glycolate + NADP+ | cytosol | 1.1.1.79 | k141_13_206 or k141_212_44 | -
Glycerate kinase | ATP + (R)-Glycerate => 3-Phospho-D-glycerate + ADP + H+ | cytosol | 2.7.1.31 | k141_160_91 or k141_188_24 | -

Subsystem: Glyoxylate Metabolism